Cardiolipin Biosynthesis CL(15:0/17:0/i-20:0/a-21:0) (SMP0205102)

Organism: Homo sapiens
Category: Metabolic

Reactions among these elements:
1. Dihydroxyacetone phosphate + NADH => Glycerol 3-phosphate + NAD; catalysed by Glycerol-3-phosphate dehydrogenase [NAD(+)], cytoplasmic (GPD1)
2. Pentadecanoyl-CoA + Glycerol 3-phosphate => Coenzyme A + LysoPA(15:0/0:0); catalysed by Glycerol-3-phosphate acyltransferase (GPAM), glycerol-3-phosphate acyltransferase

Proteins:
Glycerol-3-phosphate dehydrogenase [NAD(+)], cytoplasmic (GPD1, P21695); 1-Acyl-sn-glycerol-3-phosphate acyltransferase epsilon (AGPAT5, Q9NUQ2); Phosphatidate cytidylyltransferase 2 (CDS2, O95674); CDP-diacylglycerol--glycerol-3-phosphate 3-phosphatidyltransferase, mitochondrial (PGS1, Q32NB8); Phosphatidylglycerophosphatase and protein-tyrosine phosphatase 1 (PTPMT1, Q8WUK0); Cardiolipin synthase (CRLS1, Q9UJA2); Glycerol-3-phosphate acyltransferase

Genes in the diagram:
GPAM

Metabolites:
CDP-DG(i-20:0/a-21:0); Coenzyme A; Cytidine monophosphate; Cytidine triphosphate; Dihydroxyacetone phosphate; Glycerol 3-phosphate; Heptadecanoyl-CoA; Hydrogen Ion; LysoPA(15:0/0:0); NAD; NADH; Pentadecanoyl-CoA; PG(16:0/16:0); Phosphate; Pyrophosphate; Water

Summary:
Cardiolipin (CL) is an important component of the inner mitochondrial membrane where it constitutes about 20% of the total lipid composition. It is essential for the optimal function of numerous enzymes that are involved in mitochondrial energy metabolism (Wikipedia). Cardiolipin biosynthesis occurs mainly in the mitochondria, but there also exists an alternative synthesis route for CDP-diacylglycerol that takes place in the endoplasmic reticulum. This second route may supplement this pathway. All membrane-localized enzymes are coloured dark green in the image. First, dihydroxyacetone phosphate (or glycerone phosphate) from glycolysis is used by the cytosolic enzyme glycerol-3-phosphate dehydrogenase [NAD(+)] to synthesize sn-glycerol 3-phosphate. Second, the mitochondrial outer membrane enzyme glycerol-3-phosphate acyltransferase esterifies an acyl-group to the sn-1 position of sn-glycerol 3-phosphate to form 1-acyl-sn-glycerol 3-phosphate (lysophosphatidic acid or LPA). Third, the enzyme 1-acyl-sn-glycerol-3-phosphate acyltransferase converts LPA into phosphatidic acid (PA or 1,2-diacyl-sn-glycerol 3-phosphate) by esterifying an acyl-group to the sn-2 position of the glycerol backbone. PA is then transferred to the inner mitochondrial membrane to continue cardiolipin synthesis. Fourth, magnesium-dependent phosphatidate cytidylyltransferase catalyzes the conversion of PA into CDP-diacylglycerol. Fifth, CDP-diacylglycerol--glycerol-3-phosphate 3-phosphatidyltransferase synthesizes phosphatidylglycerophosphate (PGP). Sixth, phosphatidylglycerophosphatase and protein-tyrosine phosphatase dephosphorylates PGP to form phosphatidylglycerol (PG). Last, cardiolipin synthase catalyzes the synthesis of cardiolipin by transferring a phosphatidyl group from a second CDP-diacylglycerol to PG. It requires a divalent metal cation cofactor.

References:
PMID 16678169, PMID 21173190, PMID 22409430, PMID 18238778, PMID 16460752, PMID 24549054, PMID 7772607, PMID 14702039, PMID 17974005